# Metabolic pathways - Musicola paradisiaca (part 8 of 9)
KEGG pathway dda01100
Organism: Musicola paradisiaca (Prokaryotes > Bacteria > Enterobacteria > Musicola)
Genes are placed on KEGG's reference pathway by orthology. The organism may not use every step.

Further reactions:
- Sucrose <=> D-Glucose + D-Fructose. Sucrose + H2O <=> D-Fructose + D-Glucose (R00801, EC 3.2.1.20, 3.2.1.26). Catalysed by alpha-glucosidase: Dd703_1612; beta-fructofuranosidase: Dd703_3595.
- UDP-glucose <=> Cellulose. UDP-glucose + Cellulose <=> UDP + Cellulose (R02889, EC 2.4.1.12). Catalysed by cellulose synthase (UDP-forming): Dd703_3895.
- Cellobiose <=> D-Glucose. Cellobiose + H2O <=> 2 D-Glucose (R00306, EC 3.2.1.21). Catalysed by beta-glucosidase: Dd703_2402, Dd703_2446.
- Cellulose <=> Cellodextrin. Cellulose + H2O <=> Cellulose + Cellodextrin (R11307, EC 3.2.1.4). Catalysed by endoglucanase: Dd703_1886.
- Cellodextrin <=> Cellobiose. Cellodextrin + (n-2) H2O <=> (n-2) D-Glucose + Cellobiose (R02887, EC 3.2.1.21). Catalysed by beta-glucosidase: Dd703_2402, Dd703_2446.
- Cellodextrin <=> Cellobiose (R11308, EC 3.2.1.4). Catalysed by endoglucanase: Dd703_1886.
- beta-D-Glucoside <=> D-Glucose. beta-D-Glucoside + H2O <=> D-Glucose + ROH (R03527, EC 3.2.1.21). Catalysed by beta-glucosidase: Dd703_2402, Dd703_2446.
- D-Glucarate <=> 5-Dehydro-4-deoxy-D-glucarate. D-Glucarate <=> 5-Dehydro-4-deoxy-D-glucarate + H2O (R02752, EC 4.2.1.40). Catalysed by glucarate dehydratase: Dd703_0843.
- 5-Dehydro-4-deoxy-D-glucarate <=> 2-Hydroxy-3-oxopropanoate. 5-Dehydro-4-deoxy-D-glucarate <=> Pyruvate + 2-Hydroxy-3-oxopropanoate (R02754, EC 4.1.2.20). Catalysed by 2-dehydro-3-deoxyglucarate aldolase: Dd703_0844.
- D-Glucarate <=> 2-Dehydro-3-deoxy-D-glucarate. D-Glucarate <=> 2-Dehydro-3-deoxy-D-glucarate + H2O (R08056, EC 4.2.1.40). Catalysed by glucarate dehydratase: Dd703_0843.
- L-Gulonate <=> D-Fructuronate. L-Gulonate + NAD+ <=> D-Fructuronate + NADH + H+ (R10848, EC 1.1.1.380). Catalysed by L-gulonate 5-dehydrogenase: Dd703_2636.
- L-Xylulose <=> L-Xylulose 1-phosphate. ATP + L-Xylulose <=> ADP + L-Xylulose 1-phosphate (R01902, EC 2.7.1.5). Catalysed by rhamnulokinase: Dd703_3485.
- L-Xylulose 1-phosphate <=> Glycolaldehyde. L-Xylulose 1-phosphate <=> Glycerone phosphate + Glycolaldehyde (R01785, EC 4.1.2.19). Catalysed by rhamnulose-1-phosphate aldolase: Dd703_3487.
- L-Arabinose <=> L-Ribulose (R01761, EC 5.3.1.4). Catalysed by L-arabinose isomerase: Dd703_1914.
- O-Succinyl-L-homoserine <=> 2-Oxobutanoate. O-Succinyl-L-homoserine + H2O <=> 2-Oxobutanoate + Succinate + Ammonia (R00999, EC 2.5.1.48). Catalysed by cystathionine gamma-synthase: Dd703_3791.
- O-Succinyl-L-homoserine <=> L-Homocysteine. O-Succinyl-L-homoserine + Hydrogen sulfide <=> L-Homocysteine + Succinate (R01288, EC 2.5.1.48). Catalysed by cystathionine gamma-synthase: Dd703_3791.
- (Indol-3-yl)acetamide <=> Indole-3-acetate. (Indol-3-yl)acetamide + H2O <=> Indole-3-acetate + Ammonia (R03096, EC 3.5.1.4). Catalysed by amidase: Dd703_1839.
- 3-Indoleacetonitrile <=> Indole-3-acetate. 3-Indoleacetonitrile + 2 H2O <=> Indole-3-acetate + Ammonia (R03093, EC 3.5.5.1). Catalysed by nitrilase: Dd703_3697.
- 3-Hydroxyanthranilate <=> Cinnavalininate. 2 3-Hydroxyanthranilate + 4 Oxygen <=> Cinnavalininate + 2 Superoxide + 2 Hydrogen peroxide + 2 H+ (R02670, EC 1.11.1.21). Catalysed by catalase-peroxidase: Dd703_1362.
- Nicotinate D-ribonucleotide <=> Nicotinate. Nicotinate D-ribonucleotide + Diphosphate + ADP + Orthophosphate <=> Nicotinate + 5-Phospho-alpha-D-ribose 1-diphosphate + ATP + H2O + H+ (R01724, EC 6.3.4.21). Catalysed by nicotinate phosphoribosyltransferase: Dd703_1639.
- Nicotinate <=> Nicotinamide. Nicotinamide + H2O <=> Nicotinate + Ammonia (R01268, EC 3.5.1.19). Catalysed by nicotinamidase/pyrazinamidase: Dd703_1970.
- Nicotinate D-ribonucleotide <=> Deamino-NAD+. Deamino-NAD+ + H2O <=> AMP + Nicotinate D-ribonucleotide (R03004, EC 3.6.1.22, 3.6.1.9). Catalysed by NAD+ diphosphatase: Dd703_3714; nucleoside triphosphate diphosphatase: Dd703_0850.
- Nicotinate D-ribonucleotide <=> Nicotinate D-ribonucleoside. Nicotinate D-ribonucleotide + H2O <=> Nicotinate D-ribonucleoside + Orthophosphate (R03346, EC 3.1.3.5). Catalysed by 5'-nucleotidase / UDP-sugar diphosphatase: Dd703_1027.
- Nicotinate D-ribonucleoside <=> Nicotinate. Nicotinate D-ribonucleoside + Orthophosphate <=> Nicotinate + alpha-D-Ribose 1-phosphate + H+ (R02295, EC 2.4.2.1). Catalysed by purine-nucleoside phosphorylase: Dd703_3330.
- NAD+ <=> NADP+. ATP + NAD+ <=> ADP + NADP+ (R00104, EC 2.7.1.23). Catalysed by NAD+ kinase: Dd703_3217.
- NAD+ <=> NADP+. NADPH + NAD+ <=> NADP+ + NADH (R00112, EC 1.6.1.1). Catalysed by NAD(P) transhydrogenase: Dd703_3787.
- NAD+ <=> Nicotinamide. NAD+ + Histone N6-acetyl-L-lysine + H2O <=> Nicotinamide + Histone-L-lysine + O-Acetyl-ADP-ribose + H+ (R10633, EC 2.3.1.286). Catalysed by NAD-dependent protein deacetylase/lipoamidase: Dd703_1622.
- NAD+ <=> Nicotinamide. NAD+ + Protein N6-acetyl-L-lysine + H2O <=> Nicotinamide + Protein lysine + O-Acetyl-ADP-ribose + H+ (R10634, EC 2.3.1.286). Catalysed by NAD-dependent protein deacetylase/lipoamidase: Dd703_1622.
- NAD+ <=> NADP+. NADPH + NAD+ + H+ <=> NADP+ + NADH + H+ (R13176, EC 7.1.1.1). Catalysed by proton-translocating NAD(P)+ transhydrogenase subunit alpha: Dd703_1861; proton-translocating NAD(P)+ transhydrogenase subunit beta: Dd703_1862.
- dGDP <=> dGTP. dGTP + Pyruvate <=> dGDP + Phosphoenolpyruvate (R01858, EC 2.7.1.40). Catalysed by pyruvate kinase: Dd703_1664, Dd703_2138.
- dGDP <=> dGMP. ATP + dGMP <=> ADP + dGDP (R02090, EC 2.7.4.8). Catalysed by guanylate kinase: Dd703_3948.
- dCDP <=> dCMP. ATP + dCMP <=> ADP + dCDP (R01665, EC 2.7.4.25). Catalysed by CMP/dCMP kinase: Dd703_2238.
- 2-(alpha-D-Mannosyl)-3-phosphoglycerate <=> 2-O-(alpha-D-Mannosyl)-D-glycerate. 2-(alpha-D-Mannosyl)-3-phosphoglycerate + H2O <=> 2-O-(alpha-D-Mannosyl)-D-glycerate + Orthophosphate (R05790, EC 3.1.3.70). Catalysed by mannosyl-3-phosphoglycerate phosphatase: Dd703_1889.
- L-Alanine <=> D-Alanine (R00401, EC 5.1.1.1). Catalysed by alanine racemase: Dd703_0740.
- Formate <=> CO2. Formate + NAD+ <=> H+ + CO2 + NADH (R00519, EC 1.17.1.9). Catalysed by formate dehydrogenase major subunit: Dd703_2519; formate dehydrogenase iron-sulfur subunit: Dd703_2518; formate dehydrogenase subunit gamma: Dd703_2517.
- Formyl-CoA <=> Oxalyl-CoA. Oxalyl-CoA <=> Formyl-CoA + CO2 (R01908, EC 4.1.1.8). Catalysed by oxalyl-CoA decarboxylase: Dd703_2502.
- Formyl-CoA + Oxalate <=> Oxalyl-CoA + Formate. Formyl-CoA + Oxalate <=> Formate + Oxalyl-CoA (R07290, EC 2.8.3.16). Catalysed by formyl-CoA transferase: Dd703_2499, Dd703_2501.
- 4-Guanidinobutanamide <=> 4-Guanidinobutanoate. 4-Guanidinobutanamide + H2O <=> 4-Guanidinobutanoate + Ammonia (R03180, EC 3.5.1.4). Catalysed by amidase: Dd703_1839.
- L-Arginine <=> D-Arginine (R00567, EC 5.1.1.10). Catalysed by amino-acid racemase: Dd703_1082.
- D-Arginine <=> 5-Guanidino-2-oxopentanoate. D-Arginine + 2-Oxo acid <=> 5-Guanidino-2-oxopentanoate + D-Amino acid (R02924, EC 2.6.1.21). Catalysed by D-alanine transaminase: Dd703_1218, Dd703_1465.
- Indole <=> L-Tryptophan. L-Tryptophan + H2O <=> Indole + Pyruvate + Ammonia (R00673, EC 4.1.99.1). Catalysed by tryptophanase: Dd703_0626.
- Indole <=> L-Tryptophan. L-Serine + Indole <=> L-Tryptophan + H2O (R00674, EC 4.2.1.20). Catalysed by tryptophan synthase alpha chain: Dd703_1937; tryptophan synthase beta chain: Dd703_1936.
- 3-Dehydroshikimate <=> Shikimate. Shikimate + NAD+ <=> 3-Dehydroshikimate + NADH + H+ (R06847, EC 1.1.1.282). Catalysed by quinate/shikimate dehydrogenase: Dd703_1385.
- Pyridoxal phosphate <=> Pyridoxamine phosphate. Pyridoxamine phosphate + H2O + Oxygen <=> Pyridoxal phosphate + Ammonia + Hydrogen peroxide (R00277, EC 1.4.3.5). Catalysed by pyridoxamine 5'-phosphate oxidase: Dd703_1693.
- Pyridoxamine phosphate <=> Pyridoxamine. ATP + Pyridoxamine <=> ADP + Pyridoxamine phosphate (R02493, EC 2.7.1.35). Catalysed by pyridoxine kinase: Dd703_1695.
- D-Gluconic acid <=> 6-Phospho-D-gluconate. ATP + D-Gluconic acid <=> ADP + 6-Phospho-D-gluconate (R01737, EC 2.7.1.12). Catalysed by gluconokinase: Dd703_0266, Dd703_1226.
- 2-Dehydro-3-deoxy-D-gluconate <=> (4S)-4,6-Dihydroxy-2,5-dioxohexanoate. 2-Dehydro-3-deoxy-D-gluconate + NAD+ <=> (4S)-4,6-Dihydroxy-2,5-dioxohexanoate + NADH + H+ (R01542, EC 1.1.1.127). Catalysed by 2-dehydro-3-deoxy-D-gluconate 5-dehydrogenase: Dd703_2032.
- O-Phospho-L-serine <=> L-Cysteine. O-Phospho-L-serine + Hydrogen sulfide <=> L-Cysteine + Orthophosphate (R07274, EC 2.5.1.47). Catalysed by cysteine synthase: Dd703_2166, Dd703_2869.
- Thiamine <=> Thiamin monophosphate. ATP + Thiamine <=> ADP + Thiamin monophosphate (R02134, EC 2.7.1.89). Catalysed by thiamine kinase: Dd703_1605.
- Thymine <=> Thymidine. Thymidine + Orthophosphate <=> Thymine + 2-Deoxy-D-ribose 1-phosphate (R01570, EC 2.4.2.2, 2.4.2.4). Catalysed by thymidine phosphorylase: Dd703_3332; purine/pyrimidine-nucleoside phosphorylase: Dd703_2921.
- Thymidine <=> dTMP. ATP + Thymidine <=> ADP + dTMP (R01567, EC 2.7.1.21). Catalysed by thymidine kinase: Dd703_1956.
- dTTP <=> dTMP. dTTP + H2O <=> dTMP + Diphosphate (R11323, EC 3.6.1.9, 3.6.1.-). Catalysed by nucleoside triphosphate diphosphatase: Dd703_0850; nucleoside triphosphate pyrophosphatase: Dd703_3674.
- dTMP <=> Thymine. dTMP + H2O <=> Thymine + 2-Deoxy-D-ribose 1-phosphate (R12956, EC 3.2.2.10). Catalysed by pyrimidine/purine-5'-nucleotide nucleosidase: Dd703_2990.
- Thymidine <=> dTMP. dTMP + H2O <=> Thymidine + Orthophosphate (R01569, EC 3.1.3.5, 3.1.3.89). Catalysed by 5'-deoxynucleotidase: Dd703_2554; 5'-nucleotidase / UDP-sugar diphosphatase: Dd703_1027.
- 7,8-Diaminononanoate <=> 8-Amino-7-(carboxyamino)nonanoate. 7,8-Diaminononanoate + CO2 <=> 8-Amino-7-(carboxyamino)nonanoate (R12933, EC 6.3.3.3). Catalysed by dethiobiotin synthetase: Dd703_1895, Dd703_2439.
- 3-Hydroxypimeloyl-CoA <=> 3-Oxopimeloyl-CoA. 3-Hydroxypimeloyl-CoA + NAD+ <=> 3-Oxopimeloyl-CoA + NADH + H+ (R05305, EC 1.1.1.35). Catalysed by 3-hydroxyacyl-CoA dehydrogenase / enoyl-CoA hydratase / 3-hydroxybutyryl-CoA epimerase: Dd703_2597; 3-hydroxyacyl-CoA dehydrogenase / enoyl-CoA hydratase / 3-hydroxybutyryl-CoA epimerase / enoyl-CoA isomerase: Dd703_3747.
- 3-Oxopimeloyl-CoA <=> Glutaryl-CoA. 3-Oxopimeloyl-CoA + CoA <=> Glutaryl-CoA + Acetyl-CoA (R05586, EC 2.3.1.16). Catalysed by acetyl-CoA acyltransferase: Dd703_2598, Dd703_3748.
- Biotin <=> Biotinyl-5'-AMP. ATP + Biotin <=> Diphosphate + Biotinyl-5'-AMP (R01074, EC 6.3.4.15). Catalysed by BirA family transcriptional regulator, biotin operon repressor / biotin---[acetyl-CoA-carboxylase] ligase: Dd703_3740.
- Biotinyl-5'-AMP <=> Holo-[carboxylase]. Biotinyl-5'-AMP + Apo-[carboxylase] <=> AMP + Holo-[carboxylase] (R05145, EC 6.3.4.15). Catalysed by BirA family transcriptional regulator, biotin operon repressor / biotin---[acetyl-CoA-carboxylase] ligase: Dd703_3740.
- (S)-Allantoin <=> (R)(-)-Allantoin (R03925, EC 5.1.99.3). Catalysed by allantoin racemase: Dd703_0900.
- Allantoate <=> (S)-Ureidoglycine. Allantoate + H2O <=> (S)-Ureidoglycine + Ammonia + CO2 (R02423, EC 3.5.3.9). Catalysed by allantoate deiminase: Dd703_0912.
- HCO3- <=> CO2. HCO3- + H+ <=> CO2 + H2O (R10092, EC 4.2.1.1). Catalysed by carbonic anhydrase: Dd703_2828.
- (S)-Ureidoglycine <=> Glycine. (S)-Ureidoglycine + Glyoxylate <=> Glycine + Oxalureate (R10908, EC 2.6.1.112). Catalysed by (S)-ureidoglycine---glyoxylate transaminase: Dd703_0911.
- Maltose <=> D-Glucose. Maltose + H2O <=> 2 D-Glucose (R00028, EC 3.2.1.20). Catalysed by alpha-glucosidase: Dd703_1612.
- Maltose <=> D-Glucose. Amylose + n D-Glucose <=> n Maltose (R05196, EC 2.4.1.25). Catalysed by 4-alpha-glucanotransferase: Dd703_0315.
- Tetrahydrobiopterin <=> 7,8-Dihydrobiopterin. Tetrahydrobiopterin + NADP+ <=> 7,8-Dihydrobiopterin + NADPH + H+ (R11765, EC 1.5.1.3). Catalysed by dihydrofolate reductase: Dd703_0599.
- Naringenin <=> Naringenin 7-O-beta-D-glucoside. Naringenin 7-O-beta-D-glucoside + H2O <=> Naringenin + beta-D-Glucose (R13081, EC 3.2.1.21). Catalysed by beta-glucosidase: Dd703_2402, Dd703_2446.
- (S)-4-Hydroxymandelonitrile <=> Dhurrin. Dhurrin + H2O <=> (S)-4-Hydroxymandelonitrile + beta-D-Glucose (R10035, EC 3.2.1.21). Catalysed by beta-glucosidase: Dd703_2402, Dd703_2446.
- Reduced FMN <=> FMN. Reduced FMN + NADP+ <=> FMN + NADPH + H+ (R05706, EC 1.5.1.38, 1.5.1.39). Catalysed by FMN reductase: Dd703_1645; FMN reductase [NAD(P)H]: Dd703_3602.
- Reduced FMN <=> Prenylated FMNH2. Dimethylallyl phosphate + Reduced FMN <=> Prenylated FMNH2 + Orthophosphate (R11225, EC 2.5.1.129). Catalysed by flavin prenyltransferase: Dd703_2569.
- L-Ribulose 5-phosphate <=> L-Ribulose. ATP + L-Ribulose <=> ADP + L-Ribulose 5-phosphate (R02439, EC 2.7.1.16). Catalysed by L-ribulokinase: Dd703_1913.
- S-(Hydroxymethyl)glutathione <=> S-Formylglutathione. S-(Hydroxymethyl)glutathione + NAD+ <=> S-Formylglutathione + NADH + H+ (R06983, EC 1.1.1.284). Catalysed by S-(hydroxymethyl)glutathione dehydrogenase / alcohol dehydrogenase: Dd703_2311.
- S-Formylglutathione <=> Formate. S-Formylglutathione + H2O <=> Formate + Glutathione (R00527, EC 3.1.2.12). Catalysed by S-formylglutathione hydrolase: Dd703_2312.
- Molybdoenzyme molybdenum cofactor <=> Guanylyl molybdenum cofactor. Molybdoenzyme molybdenum cofactor + GTP <=> Guanylyl molybdenum cofactor + Diphosphate (R11581, EC 2.7.7.77). Catalysed by molybdenum cofactor guanylyltransferase: Dd703_3971.
- 5-Oxoproline <=> L-Glutamate. ATP + 5-Oxoproline + 2 H2O <=> ADP + Orthophosphate + L-Glutamate (R00251, EC 3.5.2.9). Catalysed by 5-oxoprolinase (ATP-hydrolysing) subunit A: Dd703_1138, Dd703_2385, Dd703_3294; 5-oxoprolinase (ATP-hydrolysing) subunit B: Dd703_1136; 5-oxoprolinase (ATP-hydrolysing) subunit C: Dd703_1137.
- Propanoate <=> Propanoyl-CoA. ATP + Propanoate + CoA <=> AMP + Diphosphate + Propanoyl-CoA (R00925, EC 6.2.1.1). Catalysed by acetyl-CoA synthetase: Dd703_3260.
- Propanoate <=> Propanoyl phosphate. ATP + Propanoate <=> ADP + Propanoyl phosphate (R01353, EC 2.7.2.1). Catalysed by acetate kinase: Dd703_2559.
- D-Tagatose 6-phosphate <=> D-Tagatose 1,6-bisphosphate. D-Tagatose 6-phosphate + ATP <=> D-Tagatose 1,6-bisphosphate + ADP (R03236, EC 2.7.1.11). Catalysed by 6-phosphofructokinase 1: Dd703_3812.
- D-Tagatose 6-phosphate <=> D-Tagatose 1,6-bisphosphate. CTP + D-Tagatose 6-phosphate <=> CDP + D-Tagatose 1,6-bisphosphate (R03237, EC 2.7.1.11). Catalysed by 6-phosphofructokinase 1: Dd703_3812.
- D-Tagatose 6-phosphate <=> D-Tagatose 1,6-bisphosphate. UTP + D-Tagatose 6-phosphate <=> UDP + D-Tagatose 1,6-bisphosphate (R03238, EC 2.7.1.11). Catalysed by 6-phosphofructokinase 1: Dd703_3812.
- D-Tagatose 6-phosphate <=> D-Tagatose 1,6-bisphosphate. ITP + D-Tagatose 6-phosphate <=> IDP + D-Tagatose 1,6-bisphosphate (R03239, EC 2.7.1.11). Catalysed by 6-phosphofructokinase 1: Dd703_3812.
- myo-Inositol 4-phosphate <=> myo-Inositol. myo-Inositol 4-phosphate + H2O <=> myo-Inositol + Orthophosphate (R01186, EC 3.1.3.25). Catalysed by myo-inositol-1(or 4)-monophosphatase: Dd703_0295, Dd703_0964, Dd703_1876, Dd703_2754.
- Agmatine <=> N-Carbamoylputrescine. Agmatine + H2O <=> N-Carbamoylputrescine + Ammonia (R01416, EC 3.5.3.12). Catalysed by agmatine deiminase: Dd703_3810.
- N-Carbamoylputrescine <=> Putrescine. N-Carbamoylputrescine + H2O <=> Putrescine + CO2 + Ammonia (R01152, EC 3.5.1.53). Catalysed by N-carbamoylputrescine amidase: Dd703_3811.
- 4-Aminobutyraldehyde <=> 4-Aminobutanoate. 4-Aminobutyraldehyde + NAD+ + H2O <=> 4-Aminobutanoate + NADH + H+ (R02549, EC 1.2.1.19). Catalysed by aminobutyraldehyde dehydrogenase: Dd703_1303.
- Putrescine <=> 4-Aminobutyraldehyde. Putrescine + 2-Oxoglutarate <=> 4-Aminobutyraldehyde + L-Glutamate (R01155, EC 2.6.1.82). Catalysed by putrescine aminotransferase: Dd703_1304, Dd703_3241.
- 3,4-Dihydroxymandelaldehyde <=> 3,4-Dihydroxyphenylethyleneglycol. 3,4-Dihydroxyphenylethyleneglycol + NAD+ <=> 3,4-Dihydroxymandelaldehyde + NADH + H+ (R04880, EC 1.1.1.1). Catalysed by S-(hydroxymethyl)glutathione dehydrogenase / alcohol dehydrogenase: Dd703_2311; acetaldehyde dehydrogenase / alcohol dehydrogenase: Dd703_1955; alcohol dehydrogenase: Dd703_1776.
- Creatinine <=> N-Methylhydantoin. Creatinine + H2O <=> N-Methylhydantoin + Ammonia (R02922, EC 3.5.4.21). Catalysed by cytosine/creatinine deaminase: Dd703_0777.
- L-Glutamate 5-semialdehyde <=> L-Glutamate. L-Glutamate 5-semialdehyde + NAD+ + H2O <=> L-Glutamate + NADH + H+ (R00245, EC 1.2.1.88). Catalysed by RHH-type transcriptional regulator, proline utilization regulon repressor / proline dehydrogenase / delta 1-pyrroline-5-carboxylate dehydrogenase: Dd703_3765.
- 3'-Phosphoadenylyl sulfate <=> Adenylyl sulfate. 3'-Phosphoadenylyl sulfate + H2O <=> Adenylyl sulfate + Orthophosphate (R00508, EC 3.1.3.7). Catalysed by 3'(2'), 5'-bisphosphate nucleotidase: Dd703_0817.
- D-Galactose <=> D-Tagatose (R13545, EC 5.3.1.4). Catalysed by L-arabinose isomerase: Dd703_1914.
- UDP-L-arabinose <=> UDP-L-arabinofuranose (R09009, EC 5.4.99.9). Catalysed by UDP-galactopyranose mutase: Dd703_1556.
- Lactose <=> alpha-D-Glucose + D-Galactose. Lactose + H2O <=> alpha-D-Glucose + D-Galactose (R01678, EC 3.2.1.23). Catalysed by beta-galactosidase: Dd703_1261.
- Raffinose <=> Sucrose. Raffinose + H2O <=> D-Galactose + Sucrose (R01103, EC 3.2.1.22). Catalysed by alpha-galactosidase: Dd703_1331.
- Raffinose <=> Melibiose. Raffinose + H2O <=> Melibiose + D-Fructose (R02410, EC 3.2.1.26). Catalysed by beta-fructofuranosidase: Dd703_3595.
- Melibiose <=> D-Glucose. Melibiose + H2O <=> D-Galactose + D-Glucose (R01101, EC 3.2.1.22). Catalysed by alpha-galactosidase: Dd703_1331.
- Stachyose <=> D-Gal alpha 1->6D-Gal alpha 1->6D-Glucose. Stachyose + H2O <=> D-Gal alpha 1->6D-Gal alpha 1->6D-Glucose + D-Fructose (R03635, EC 3.2.1.26). Catalysed by beta-fructofuranosidase: Dd703_3595.
- D-Gal alpha 1->6D-Gal alpha 1->6D-Glucose <=> D-Galactose. D-Gal alpha 1->6D-Gal alpha 1->6D-Glucose + H2O <=> D-Galactose + Melibiose (R05549, EC 3.2.1.22). Catalysed by alpha-galactosidase: Dd703_1331.
- Raffinose <=> Stachyose. Stachyose + H2O <=> Raffinose + D-Galactose (R03634, EC 3.2.1.22). Catalysed by alpha-galactosidase: Dd703_1331.
- sn-Glycerol 3-phosphate <=> Glycerone phosphate. sn-Glycerol 3-phosphate + NAD+ <=> Glycerone phosphate + NADH + H+ (R00842, EC 1.1.1.94). Catalysed by glycerol-3-phosphate dehydrogenase (NAD(P)+): Dd703_0180.
- sn-Glycerol 3-phosphate <=> Glycerone phosphate. sn-Glycerol 3-phosphate + NADP+ <=> Glycerone phosphate + NADPH + H+ (R00844, EC 1.1.1.94). Catalysed by glycerol-3-phosphate dehydrogenase (NAD(P)+): Dd703_0180.
- sn-Glycerol 3-phosphate <=> Glycerol. ATP + Glycerol <=> ADP + sn-Glycerol 3-phosphate (R00847, EC 2.7.1.30). Catalysed by glycerol kinase: Dd703_3522, Dd703_3803.
- sn-Glycerol 3-phosphate <=> Glycerone phosphate. sn-Glycerol 3-phosphate + FAD <=> Glycerone phosphate + FADH2 (R00848, EC 1.1.5.3). Catalysed by glycerol-3-phosphate dehydrogenase: Dd703_0288.
- sn-Glycerol 3-phosphate <=> 1-Acyl-sn-glycerol 3-phosphate. Acyl phosphate + sn-Glycerol 3-phosphate <=> 1-Acyl-sn-glycerol 3-phosphate + Orthophosphate (R12241, EC 2.3.1.275). Catalysed by acyl phosphate:glycerol-3-phosphate acyltransferase: Dd703_0827.
- 1-Organyl-2-lyso-sn-glycero-3-phosphocholine <=> 1-Radyl-2-acyl-sn-glycero-3-phosphocholine. 1-Radyl-2-acyl-sn-glycero-3-phosphocholine + H2O <=> 1-Organyl-2-lyso-sn-glycero-3-phosphocholine + Carboxylate (R07387, EC 3.1.1.4). Catalysed by phospholipase A1/A2: Dd703_0241.
- 1,2-Diacyl-sn-glycerol <=> Phosphatidate. ATP + 1,2-Diacyl-sn-glycerol <=> ADP + Phosphatidate (R02240, EC 2.7.1.107). Catalysed by diacylglycerol kinase (ATP): Dd703_3399.
- N-Acetyl-D-glucosamine 6-phosphate <=> D-Glucosamine 6-phosphate. N-Acetyl-D-glucosamine 6-phosphate + H2O <=> D-Glucosamine 6-phosphate + Acetate (R02059, EC 3.5.1.25). Catalysed by N-acetylglucosamine-6-phosphate deacetylase: Dd703_1113.
- N-Acetyl-D-glucosamine 6-phosphate <=> N-Acetylmuramic acid 6-phosphate. (R)-Lactate + N-Acetyl-D-glucosamine 6-phosphate <=> N-Acetylmuramic acid 6-phosphate + H2O (R08555, EC 4.2.1.126). Catalysed by N-acetylmuramic acid 6-phosphate etherase: Dd703_2775.
- 3-(Methylthio)propanoate <=> 1,2-Dihydroxy-5-(methylthio)pent-1-en-3-one. 1,2-Dihydroxy-5-(methylthio)pent-1-en-3-one + Oxygen <=> 3-(Methylthio)propanoate + Formate + CO (R07363, EC 1.13.11.53). Catalysed by 1,2-dihydroxy-3-keto-5-methylthiopentene dioxygenase: Dd703_0920.
- 1-Aminocyclopropane-1-carboxylate <=> 2-Oxobutanoate. 1-Aminocyclopropane-1-carboxylate + H2O <=> 2-Oxobutanoate + Ammonia (R00997, EC 3.5.99.7). Catalysed by 1-aminocyclopropane-1-carboxylate deaminase: Dd703_3500.
- Ethylene glycol <=> Glycolaldehyde. Ethylene glycol + NAD+ <=> Glycolaldehyde + NADH + H+ (R01781, EC 1.1.1.77). Catalysed by lactaldehyde reductase: Dd703_3316.
- Phytic acid <=> Inositol 1,2,3,5,6-pentakisphosphate. Phytic acid + H2O <=> Inositol 1,2,3,5,6-pentakisphosphate + Orthophosphate (R03372, EC 3.1.3.26). Catalysed by 4-phytase / acid phosphatase: Dd703_3938.
- Lactosylceramide <=> Globotriaosylceramide. H2O + Globotriaosylceramide <=> D-Galactose + Lactosylceramide (R05961, EC 3.2.1.22). Catalysed by alpha-galactosidase: Dd703_1331.
- Pectate <=> 4-(4-Deoxy-alpha-D-gluc-4-enuronosyl)-D-galacturonate. Pectate <=> 4-(4-Deoxy-alpha-D-gluc-4-enuronosyl)-D-galacturonate + Pectate (R02361, EC 4.2.2.2, 4.2.2.9). Catalysed by pectate lyase: Dd703_0352, Dd703_0353, Dd703_2763, Dd703_2764; pectate disaccharide-lyase: Dd703_2033; pectate disaccharide-lyase: Dd703_3996.
- 4-(4-Deoxy-alpha-D-gluc-4-enuronosyl)-D-galacturonate <=> 5-Dehydro-4-deoxy-D-glucuronate. 4-(4-Deoxy-alpha-D-gluc-4-enuronosyl)-D-galacturonate <=> 2 5-Dehydro-4-deoxy-D-glucuronate (R04382, EC 4.2.2.6). Catalysed by oligogalacturonide lyase: Dd703_2056.
- 5-Dehydro-4-deoxy-D-glucuronate <=> (4S)-4,6-Dihydroxy-2,5-dioxohexanoate (R04383, EC 5.3.1.17). Catalysed by 4-deoxy-L-threo-5-hexosulose-uronate ketol-isomerase: Dd703_2031.
- Digalacturonate <=> 4-Deoxy-L-threo-hex-4-enopyranuronate. Digalacturonate <=> 4-Deoxy-L-threo-hex-4-enopyranuronate + D-Galacturonate (R13198, EC 4.2.2.6). Catalysed by oligogalacturonide lyase: Dd703_2056.
- 4-Deoxy-L-threo-hex-4-enopyranuronate <=> 5-Dehydro-4-deoxy-D-glucuronate (R13196, EC 4.2.99.25). Catalysed by unsaturated pyranuronate lyase: Dd703_2030.
- CDP-diacylglycerol <=> Phosphatidylglycerophosphate. CDP-diacylglycerol + sn-Glycerol 3-phosphate <=> CMP + Phosphatidylglycerophosphate (R01801, EC 2.7.8.5). Catalysed by CDP-diacylglycerol---glycerol-3-phosphate 3-phosphatidyltransferase: Dd703_1452.
- Phosphatidylglycerophosphate <=> Phosphatidylglycerol. Phosphatidylglycerophosphate + H2O <=> Phosphatidylglycerol + Orthophosphate (R02029, EC 3.1.3.27). Catalysed by phosphatidylglycerophosphatase A: Dd703_2895; phosphatidylglycerophosphatase B: Dd703_1700.
- Cardiolipin <=> Phosphatidylglycerol. 2 Phosphatidylglycerol <=> Cardiolipin + Glycerol (R07390, EC 2.7.8.-). Catalysed by cardiolipin synthase A/B: Dd703_1948, Dd703_2425.
- D-Glucose 6-phosphate <=> D-Glucose. ATP + D-Glucose <=> ADP + D-Glucose 6-phosphate (R00299, EC 2.7.1.2). Catalysed by glucokinase: Dd703_0024.
- D-Glucose 6-phosphate <=> D-Fructose 6-phosphate (R00771, EC 5.3.1.9). Catalysed by glucose-6-phosphate isomerase: Dd703_0463.
- D-Ornithine <=> 5-Amino-2-oxopentanoic acid. D-Ornithine + 2-Oxo acid <=> 5-Amino-2-oxopentanoic acid + D-Amino acid (R02459, EC 2.6.1.21). Catalysed by D-alanine transaminase: Dd703_1218, Dd703_1465.
- Lactosylceramide <=> Glucosylceramide. Lactosylceramide + H2O <=> Glucosylceramide + D-Galactose (R03355, EC 3.2.1.23). Catalysed by beta-galactosidase: Dd703_1261.
- Glutathione <=> Cys-Gly. Glutathione + H2O <=> Cys-Gly + L-Glutamate (R00494, EC 3.4.19.13). Catalysed by gamma-glutamyltranspeptidase / glutathione hydrolase: Dd703_2481, Dd703_2623.
- Cys-Gly <=> Glycine + L-Cysteine. Cys-Gly + H2O <=> L-Cysteine + Glycine (R00899, EC 3.4.11.1, 3.4.11.2, 3.4.11.23, 3.4.13.-). Catalysed by leucyl aminopeptidase: Dd703_3557; aminopeptidase N: Dd703_1640; dipeptidase D: Dd703_0928; PepB aminopeptidase: Dd703_2744.
- Glutathione <=> (5-L-Glutamyl)-L-amino acid. Glutathione + L-Amino acid <=> Cys-Gly + (5-L-Glutamyl)-L-amino acid (R01262, EC 2.3.2.2). Catalysed by gamma-glutamyltranspeptidase / glutathione hydrolase: Dd703_2481, Dd703_2623.
- Glutathione <=> R-S-Glutathione. RX + Glutathione <=> Halide + R-S-Glutathione (R03522, EC 2.5.1.18). Catalysed by glutathione S-transferase: Dd703_0348, Dd703_1696, Dd703_1819, Dd703_2251, Dd703_2300, Dd703_2405.
- R-S-Glutathione <=> R-S-Cysteinylglycine. R-S-Glutathione + H2O <=> R-S-Cysteinylglycine + L-Glutamate (R03916, EC 2.3.2.2). Catalysed by gamma-glutamyltranspeptidase / glutathione hydrolase: Dd703_2481, Dd703_2623.
- R-S-Cysteinylglycine <=> S-Substituted L-cysteine. R-S-Cysteinylglycine + H2O <=> S-Substituted L-cysteine + Glycine (R04951, EC 3.4.11.1, 3.4.11.2, 3.4.11.23, 3.4.13.-). Catalysed by leucyl aminopeptidase: Dd703_3557; aminopeptidase N: Dd703_1640; dipeptidase D: Dd703_0928; PepB aminopeptidase: Dd703_2744.
- Glutathione disulfide <=> Glutathione. 2 Glutathione + NADP+ <=> Glutathione disulfide + NADPH + H+ (R00115, EC 1.8.1.7). Catalysed by glutathione reductase (NADPH): Dd703_0013.
- Glutathione <=> 5-Oxoproline + Cys-Gly. Glutathione <=> Cys-Gly + 5-Oxoproline (R11861, EC 4.3.2.7). Catalysed by glutathione-specific gamma-glutamylcyclotransferase: Dd703_1758.
- Glutathione disulfide <=> Glutathione. Hydrogen peroxide + 2 Glutathione <=> Glutathione disulfide + 2 H2O (R00274, EC 1.11.1.9). Catalysed by glutathione peroxidase: Dd703_1626.
- Peptide <=> L-Proline. Peptide + H2O <=> L-Proline + Peptide (R00135, EC 3.4.11.5). Catalysed by proline iminopeptidase: Dd703_1797.
- (R)-Malate <=> Pyruvate. (R)-Malate + NAD+ <=> Pyruvate + CO2 + NADH + H+ (R00215, EC 1.1.1.83). Catalysed by tartrate dehydrogenase/decarboxylase / D-malate dehydrogenase: Dd703_3166.
- 4-Hydroxy-2-oxoglutarate <=> Glyoxylate. 4-Hydroxy-2-oxoglutarate <=> Pyruvate + Glyoxylate (R00470, EC 4.1.3.42). Catalysed by 2-dehydro-3-deoxyphosphogluconate aldolase / (4S)-4-hydroxy-2-oxoglutarate aldolase: Dd703_2135.
- L-Asparagine <=> L-Aspartate. L-Asparagine + H2O <=> L-Aspartate + Ammonia (R00485, EC 3.5.1.1). Catalysed by L-asparaginase: Dd703_1969, Dd703_2924; L-asparaginase / beta-aspartyl-peptidase: Dd703_0141.
- Nitrile <=> Ammonia. Nitrile + 2 H2O <=> Carboxylate + Ammonia (R00540, EC 3.5.5.1). Catalysed by nitrilase: Dd703_3697.
- L-Asparagine <=> L-Aspartate. ATP + L-Aspartate + L-Glutamine + H2O <=> AMP + Diphosphate + L-Asparagine + L-Glutamate (R00578, EC 6.3.5.4). Catalysed by asparagine synthase (glutamine-hydrolysing): Dd703_1111.
- ITP <=> IDP. ITP + H2O <=> IDP + Orthophosphate (R00719, EC 3.6.1.73). Catalysed by inosine/xanthosine triphosphatase: Dd703_0566.
- ITP <=> IMP. ITP + H2O <=> IMP + Diphosphate (R00720, EC 3.6.1.66). Catalysed by XTP/dITP diphosphohydrolase: Dd703_0771; nucleoside triphosphate diphosphatase: Dd703_0850.
- ITP <=> IDP. ATP + IDP <=> ADP + ITP (R00722, EC 2.7.4.6). Catalysed by nucleoside-diphosphate kinase: Dd703_2741.
- Ethanol <=> Acetaldehyde. Ethanol + NAD+ <=> Acetaldehyde + NADH + H+ (R00754, EC 1.1.1.1). Catalysed by S-(hydroxymethyl)glutathione dehydrogenase / alcohol dehydrogenase: Dd703_2311; acetaldehyde dehydrogenase / alcohol dehydrogenase: Dd703_1955; alcohol dehydrogenase: Dd703_1776.
- D-Ribose <=> D-Ribose 5-phosphate. ATP + D-Ribose <=> ADP + D-Ribose 5-phosphate (R01051, EC 2.7.1.15). Catalysed by ribokinase: Dd703_3974.
- ADP-ribose <=> D-Ribose 5-phosphate. ADP-ribose + H2O <=> AMP + D-Ribose 5-phosphate (R01054, EC 3.6.1.13, 3.6.1.-). Catalysed by ADP-ribose diphosphatase: Dd703_3618; ADP compounds hydrolase: Dd703_0331.
- Histamine <=> L-Histidine. L-Histidine <=> Histamine + CO2 (R01167, EC 4.1.1.22). Catalysed by histidine decarboxylase: Dd703_0354.
- Butanal <=> Butanoyl-CoA. Butanal + CoA + NAD+ <=> Butanoyl-CoA + NADH + H+ (R01172, EC 1.2.1.10). Catalysed by acetaldehyde dehydrogenase / alcohol dehydrogenase: Dd703_1955.
